2-methylpropene degradation in Isoalcanivorax pacificus
Subsystem of Alcanivorax-pacificus (paromita98/RECONSTRUCTION-OF-GENOME-SCALE-METABOLIC-MODEL), a genome-scale metabolic model of Isoalcanivorax pacificus. It holds 21 reactions and 8 genes.

1. Acetyl-CoA:acetyl-CoA C-acetyltransferase (rxn00178_c0), EC 2.3.1.16, 2.3.1.9
   2 Acetyl-CoA <-> CoA + Acetoacetyl-CoA  (cytosol)
   Genes: NZ_CP004387_1_1227813_1226635 or NZ_CP004387_1_124381_123227 or NZ_CP004387_1_2464386_2463169 or NZ_CP004387_1_2850928_2852100 or NZ_CP004387_1_2972515_2971325
   KEGG R00238; MetaNetX MNXR95194

2. (S)-3-Hydroxybutanoyl-CoA:NAD+ oxidoreductase (rxn01451_c0), EC 1.1.1.35
   NAD + (S)-3-Hydroxybutyryl-CoA <-> H+ + NADH + Acetoacetyl-CoA  (cytosol)
   Genes: NZ_CP004387_1_2463094_2461097 or NZ_CP004387_1_2848754_2850901
   KEGG R01975; MetaNetX MNXR100541

3. butanoyl-CoA:acetyl-CoA C-butanoyltransferase (rxn00874_c0), EC 2.3.1.16
   Acetyl-CoA + Butyryl-CoA <-> CoA + 3-Oxohexanoyl-CoA  (cytosol)
   KEGG R01177; MetaNetX MNXR95196

4. (S)-Hydroxyhexanoyl-CoA:NAD+ oxidoreductase (rxn03249_c0), EC 1.1.1.35
   NAD + (S)-Hydroxyhexanoyl-CoA <-> H+ + NADH + 3-Oxohexanoyl-CoA  (cytosol)
   Genes: NZ_CP004387_1_2463094_2461097 or NZ_CP004387_1_2848754_2850901
   KEGG R04748; MetaNetX MNXR100543

5. (S)-3-Hydroxyhexadecanoyl-CoA:NAD+ oxidoreductase (rxn03239_c0), EC 1.1.1.35
   NAD + (S)-3-Hydroxyhexadecanoyl-CoA <-> H+ + NADH + 3-Oxopalmitoyl-CoA  (cytosol)
   Genes: NZ_CP004387_1_2463094_2461097 or NZ_CP004387_1_2848754_2850901
   KEGG R04737; MetaNetX MNXR100548

6. (S)-3-Hydroxydodecanoyl-CoA:NAD+ oxidoreductase (rxn03242_c0), EC 1.1.1.35
   NAD + (S)-3-Hydroxydodecanoyl-CoA <-> H+ + NADH + 3-Oxododecanoyl-CoA  (cytosol)
   Genes: NZ_CP004387_1_2463094_2461097 or NZ_CP004387_1_2848754_2850901
   KEGG R04741; MetaNetX MNXR100546

7. (S)-Hydroxydecanoyl-CoA:NAD+ oxidoreductase (rxn03244_c0), EC 1.1.1.35
   NAD + (S)-Hydroxydecanoyl-CoA <-> H+ + NADH + 3-Oxodecanoyl-CoA  (cytosol)
   Genes: NZ_CP004387_1_2463094_2461097 or NZ_CP004387_1_2848754_2850901
   KEGG R04743; MetaNetX MNXR100545

8. (S)-Hydroxyoctanoyl-CoA:NAD+ oxidoreductase (rxn03246_c0), EC 1.1.1.35
   NAD + (S)-Hydroxyoctanoyl-CoA <-> H+ + NADH + 3-Oxooctanoyl-CoA  (cytosol)
   Genes: NZ_CP004387_1_2463094_2461097 or NZ_CP004387_1_2848754_2850901
   KEGG R04745; MetaNetX MNXR100544

9. 3alpha,7alpha,24-trihydroxy-5beta-cholestanoyl-CoA:NAD+ oxidoreductase (rxn03287_c0), EC 1.1.1.35
   NAD + 3alpha,7alpha,24-Trihydroxy-5beta-cholestanoyl-CoA <-> H+ + NADH + 3alpha,7alpha-Dihydroxy-5beta-24-oxocholestanoyl-CoA  (cytosol)
   Genes: NZ_CP004387_1_2463094_2461097 or NZ_CP004387_1_2848754_2850901
   KEGG R04810; MetaNetX MNXR109134

10. 3alpha,7alpha,12alpha,24-tetrahydroxy-5beta-cholestanoyl-CoA:NAD+ oxidoreductase (rxn03289_c0), EC 1.1.1.35
   NAD + 3alpha,7alpha,12alpha,24-Tetrahydroxy-5beta-cholestanoyl-CoA <-> H+ + NADH + 3alpha,7alpha,12alpha-Trihydroxy-5beta-24-oxocholestanoyl-CoA  (cytosol)
   Genes: NZ_CP004387_1_2463094_2461097 or NZ_CP004387_1_2848754_2850901
   KEGG R04812; MetaNetX MNXR109136

11. 3alpha,7alpha,12alpha,24-tetrahydroxy-5beta-cholestanoyl-CoA:NAD+ oxidoreductase (rxn15495_c0), EC 1.1.1.35
   NAD + (24R,25R)-3alpha,7alpha,12alpha,24-Tetrahydroxy-5beta-cholestan-26- oyl-CoA <-> H+ + NADH + 3alpha,7alpha,12alpha-Trihydroxy-5beta-24-oxocholestanoyl-CoA  (cytosol)
   Genes: NZ_CP004387_1_2463094_2461097 or NZ_CP004387_1_2848754_2850901

12. (3S)-3-Hydroxyacyl-CoA:NAD+ oxidoreductase (rxn03860_c0), EC 1.1.1.35
   NAD + (Hydroxymethylphenyl)succinyl-CoA <-> H+ + NADH + Benzoylsuccinyl-CoA  (cytosol)
   Genes: NZ_CP004387_1_2463094_2461097 or NZ_CP004387_1_2848754_2850901
   KEGG R05575; MetaNetX MNXR109693

13. (S)-3-hydroxyacyl-CoA:NAD+ oxidoreductase (rxn04750_c0), EC 1.1.1.35
   H+ + NADH + 3-Oxoadipyl-CoA -> NAD + (3S)-3-Hydroxyadipyl-CoA  (cytosol)
   Genes: NZ_CP004387_1_2463094_2461097 or NZ_CP004387_1_2848754_2850901
   KEGG R06941; MetaNetX MNXR100555

14. (3S)-3-Hydroxyacyl-CoA:NAD+ oxidoreductase (rxn06037_c0), EC 1.1.1.35
   NAD + (S)-3-Hydroxyacyl-CoA <-> H+ + NADH + 3-Oxoacyl-CoA  (cytosol)
   Genes: NZ_CP004387_1_2463094_2461097 or NZ_CP004387_1_2848754_2850901
   KEGG R01778; MetaNetX MNXR100551

15. (S)-3-Hydroxytetradecanoyl-CoA:NAD+ oxidoreductase (rxn06777_c0), EC 1.1.1.35
   H+ + NADH + 3-Oxotetradecanoyl-CoA -> NAD + (S)-3-Hydroxytetradecanoyl-CoA  (cytosol)
   Genes: NZ_CP004387_1_2463094_2461097 or NZ_CP004387_1_2848754_2850901
   KEGG R04739; MetaNetX MNXR100547

16. rxn07680 (rxn07680_c0), EC 1.1.1.35
   NAD + 3-Hydroxy-OPC8-CoA <-> H+ + NADH + 3-Oxo-OPC8-CoA  (cytosol)
   Genes: NZ_CP004387_1_2463094_2461097 or NZ_CP004387_1_2848754_2850901
   KEGG R07890; MetaNetX MNXR111473

17. rxn07684 (rxn07684_c0), EC 1.1.1.35
   NAD + 3-Hydroxy-OPC6-CoA <-> H+ + NADH + 3-Oxo-OPC6-CoA  (cytosol)
   Genes: NZ_CP004387_1_2463094_2461097 or NZ_CP004387_1_2848754_2850901
   KEGG R07894; MetaNetX MNXR111477

18. rxn07688 (rxn07688_c0), EC 1.1.1.35
   NAD + 3-Hydroxy-OPC4-CoA <-> H+ + NADH + 3-Oxo-OPC4-CoA  (cytosol)
   Genes: NZ_CP004387_1_2463094_2461097 or NZ_CP004387_1_2848754_2850901
   KEGG R07898; MetaNetX MNXR111481

19. 3-hydroxy-5-methylhex-4-enoyl-CoA:NAD+ oxidoreductase (rxn07883_c0), EC 1.1.1.35
   NAD + 3-Hydroxy-5-methylhex-4-enoyl-CoA <-> H+ + NADH + 5-Methyl-3-oxo-4-hexenoyl-CoA  (cytosol)
   Genes: NZ_CP004387_1_2463094_2461097 or NZ_CP004387_1_2848754_2850901
   KEGG R08094; MetaNetX MNXR111673

20. 3-hydroxyacyl-CoA dehydrogenase (3-oxooctadecanoyl-CoA) (rxn08700_c0), EC 1.1.1.35
   NAD + (S)-3-Hydroxyoctadecanoyl-CoA -> H+ + NADH + 3-Oxostearoyl-CoA  (cytosol)
   Genes: NZ_CP004387_1_2463094_2461097 or NZ_CP004387_1_2848754_2850901

21. 3-Hydroxy-2-methylpropanoate:NAD+ oxidoreductase (rxn15510_c0), EC 1.1.1.35
   NAD + (2R)-3-hydroxy-2-methylpropanoate <-> H+ + NADH + (2S)-2-methyl-3-oxopropanoate  (cytosol)
   Genes: NZ_CP004387_1_2463094_2461097 or NZ_CP004387_1_2848754_2850901 or NZ_CP004387_1_2837937_2837059